One subsystem of AGORA2 Salmonella enterica subsp enterica serovar Agona str 63 H 87, a genome-scale metabolic model of Salmonella enterica subsp enterica serovar Agona str 63 H 87, version 2.01: 4 reactions and 4 genes.

1. NADH:hydroxylamine oxidoreductase
   H2O + NAD+ + Ammonium ⇌ 2 H+ + Hydroxylamine + NADH  (cytosol)
   Genes: SA63_RS20265 or WP_000458785.1

2. nitric oxide dioxygenase, EC 1.14.12.17
   NADH + 2 Nitric oxide + 2 O2 → H+ + NAD+ + 2 Nitrate  (cytosol)
   Genes: 1265619.3.4356_88.peg

3. nitric oxide dioxygenase, EC 1.14.12.17
   NADPH + 2 Nitric oxide + 2 O2 → H+ + NADP+ + 2 Nitrate  (cytosol)
   Genes: 1265619.3.4356_88.peg

4. Ureidoglycolate hydrolase, EC 3.5.3.19
   H2O + 2 H+ + (-)-Ureidoglycolate → CO2 + glyoxylate + 2 Ammonium  (cytosol)
   Genes: SA63_RS04935

Subsystem: Nitrogen metabolism